iML1515_TRBA (SchubertP/DeleteriousGenes): Reactions with no subsystem (part 14 of 92)
Organism: Escherichia coli str. K-12 substr. MG1655
7191 reactions and 153 genes.

reaction | equation | compartment | EC | gene rule | PMID
forward use variable for IDONt2rpp | 1000 flux forward coupling for R_IDONt2rpp → 1000 ∆rG' forward coupling for R_IDONt2rpp + simultaneous use for R_IDONt2rpp | cytosol | - | - | -
forward use variable for ILEabcpp | 1000 flux forward coupling for R_ILEabcpp → 1000 ∆rG' forward coupling for R_ILEabcpp | cytosol | - | - | -
transformed Gibbs energy of reaction for ILEabcpp | ∆rG' for R_ILEabcpp ⇌ ∆rG' forward coupling for R_ILEabcpp | cytosol | - | - | -
forward use variable for INDOLEt2pp | 1000 flux forward coupling for R_INDOLEt2pp → 1000 ∆rG' forward coupling for R_INDOLEt2pp | cytosol | - | - | -
transformed Gibbs energy of reaction for INDOLEt2pp | ∆rG' for R_INDOLEt2pp ⇌ ∆rG' forward coupling for R_INDOLEt2pp | cytosol | - | - | -
forward use variable for INSt2pp | 1000 flux forward coupling for R_INSt2pp → 1000 ∆rG' forward coupling for R_INSt2pp | cytosol | - | - | -
transformed Gibbs energy of reaction for INSt2pp | ∆rG' for R_INSt2pp ⇌ ∆rG' forward coupling for R_INSt2pp | cytosol | - | - | -
forward use variable for PROabcpp | 1000 flux forward coupling for R_PROabcpp → 1000 ∆rG' forward coupling for R_PROabcpp | cytosol | - | - | -
transformed Gibbs energy of reaction for PROabcpp | ∆rG' for R_PROabcpp ⇌ ∆rG' forward coupling for R_PROabcpp | cytosol | - | - | -
reverse use variable for PROt2rpp | 1000 flux reverse coupling for R_PROt2rpp → 1000 ∆rG' reverse coupling for R_PROt2rpp + simultaneous use for R_PROt2rpp | cytosol | - | - | -
transformed Gibbs energy of reaction for PROt2rpp | ∆rG' for R_PROt2rpp + ∆rG' reverse coupling for R_PROt2rpp ⇌ ∆rG' forward coupling for R_PROt2rpp | cytosol | - | - | -
forward use variable for PROt2rpp | 1000 flux forward coupling for R_PROt2rpp → 1000 ∆rG' forward coupling for R_PROt2rpp + simultaneous use for R_PROt2rpp | cytosol | - | - | -
reverse use variable for MNLtex | 1000 flux reverse coupling for R_MNLtex → 1000 ∆rG' reverse coupling for R_MNLtex + simultaneous use for R_MNLtex | cytosol | - | - | -
transformed Gibbs energy of reaction for MNLtex | ∆rG' for R_MNLtex + ∆rG' reverse coupling for R_MNLtex ⇌ ∆rG' forward coupling for R_MNLtex | cytosol | - | - | -
forward use variable for MNLtex | 1000 flux forward coupling for R_MNLtex → 1000 ∆rG' forward coupling for R_MNLtex + simultaneous use for R_MNLtex | cytosol | - | - | -
forward use variable for PTRCabcpp | 1000 flux forward coupling for R_PTRCabcpp → 1000 ∆rG' forward coupling for R_PTRCabcpp | cytosol | - | - | -
transformed Gibbs energy of reaction for PTRCabcpp | ∆rG' for R_PTRCabcpp ⇌ ∆rG' forward coupling for R_PTRCabcpp | cytosol | - | - | -
forward use variable for LYXt2pp | 1000 flux forward coupling for R_LYXt2pp → 1000 ∆rG' forward coupling for R_LYXt2pp | cytosol | - | - | -
transformed Gibbs energy of reaction for LYXt2pp | ∆rG' for R_LYXt2pp ⇌ ∆rG' forward coupling for R_LYXt2pp | cytosol | - | - | -
forward use variable for GDPDPK | 1000 flux forward coupling for R_GDPDPK → 1000 ∆rG' forward coupling for R_GDPDPK | cytosol | - | - | -
transformed Gibbs energy of reaction for GDPDPK | ∆rG' for R_GDPDPK ⇌ ∆rG' forward coupling for R_GDPDPK | cytosol | - | - | -
forward use variable for OCDCAtexi | 1000 flux forward coupling for R_OCDCAtexi → 1000 ∆rG' forward coupling for R_OCDCAtexi | cytosol | - | - | -
forward use variable for OCDCEAtexi | 1000 flux forward coupling for R_OCDCEAtexi → 1000 ∆rG' forward coupling for R_OCDCEAtexi | cytosol | - | - | -
forward use variable for ASNNpp | 1000 flux forward coupling for R_ASNNpp → 1000 ∆rG' forward coupling for R_ASNNpp | cytosol | - | - | -
transformed Gibbs energy of reaction for ASNNpp | ∆rG' for R_ASNNpp ⇌ ∆rG' forward coupling for R_ASNNpp | cytosol | - | - | -
forward use variable for GLUNpp | 1000 flux forward coupling for R_GLUNpp → 1000 ∆rG' forward coupling for R_GLUNpp | cytosol | - | - | -
transformed Gibbs energy of reaction for GLUNpp | ∆rG' for R_GLUNpp ⇌ ∆rG' forward coupling for R_GLUNpp | cytosol | - | - | -
reverse use variable for G6Ptex | 1000 flux reverse coupling for R_G6Ptex → 1000 ∆rG' reverse coupling for R_G6Ptex + simultaneous use for R_G6Ptex | cytosol | - | - | -
transformed Gibbs energy of reaction for G6Ptex | ∆rG' for R_G6Ptex + ∆rG' reverse coupling for R_G6Ptex ⇌ ∆rG' forward coupling for R_G6Ptex | cytosol | - | - | -
forward use variable for G6Ptex | 1000 flux forward coupling for R_G6Ptex → 1000 ∆rG' forward coupling for R_G6Ptex + simultaneous use for R_G6Ptex | cytosol | - | - | -
forward use variable for NTD12 | 1000 flux forward coupling for R_NTD12 → 1000 ∆rG' forward coupling for R_NTD12 | cytosol | - | - | -
transformed Gibbs energy of reaction for NTD12 | ∆rG' for R_NTD12 ⇌ ∆rG' forward coupling for R_NTD12 | cytosol | - | - | -
forward use variable for NTD10pp | 1000 flux forward coupling for R_NTD10pp → 1000 ∆rG' forward coupling for R_NTD10pp | cytosol | - | - | -
transformed Gibbs energy of reaction for NTD10pp | ∆rG' for R_NTD10pp ⇌ ∆rG' forward coupling for R_NTD10pp | cytosol | - | - | -
forward use variable for NTD1pp | 1000 flux forward coupling for R_NTD1pp → 1000 ∆rG' forward coupling for R_NTD1pp | cytosol | - | - | -
transformed Gibbs energy of reaction for NTD1pp | ∆rG' for R_NTD1pp ⇌ ∆rG' forward coupling for R_NTD1pp | cytosol | - | - | -
forward use variable for NTD2pp | 1000 flux forward coupling for R_NTD2pp → 1000 ∆rG' forward coupling for R_NTD2pp | cytosol | - | - | -
transformed Gibbs energy of reaction for NTD2pp | ∆rG' for R_NTD2pp ⇌ ∆rG' forward coupling for R_NTD2pp | cytosol | - | - | -
reverse use variable for NACtex | 1000 flux reverse coupling for R_NACtex → 1000 ∆rG' reverse coupling for R_NACtex + simultaneous use for R_NACtex | cytosol | - | - | -
transformed Gibbs energy of reaction for NACtex | ∆rG' for R_NACtex + ∆rG' reverse coupling for R_NACtex ⇌ ∆rG' forward coupling for R_NACtex | cytosol | - | - | -
forward use variable for NACtex | 1000 flux forward coupling for R_NACtex → 1000 ∆rG' forward coupling for R_NACtex + simultaneous use for R_NACtex | cytosol | - | - | -
forward use variable for NTD3pp | 1000 flux forward coupling for R_NTD3pp → 1000 ∆rG' forward coupling for R_NTD3pp | cytosol | - | - | -
transformed Gibbs energy of reaction for NTD3pp | ∆rG' for R_NTD3pp ⇌ ∆rG' forward coupling for R_NTD3pp | cytosol | - | - | -
forward use variable for NTD4pp | 1000 flux forward coupling for R_NTD4pp → 1000 ∆rG' forward coupling for R_NTD4pp | cytosol | - | - | -
transformed Gibbs energy of reaction for NTD4pp | ∆rG' for R_NTD4pp ⇌ ∆rG' forward coupling for R_NTD4pp | cytosol | - | - | -
forward use variable for NTD5pp | 1000 flux forward coupling for R_NTD5pp → 1000 ∆rG' forward coupling for R_NTD5pp | cytosol | - | - | -
transformed Gibbs energy of reaction for NTD5pp | ∆rG' for R_NTD5pp ⇌ ∆rG' forward coupling for R_NTD5pp | cytosol | - | - | -
forward use variable for CRNabcpp | 1000 flux forward coupling for R_CRNabcpp → 1000 ∆rG' forward coupling for R_CRNabcpp | cytosol | - | - | -
transformed Gibbs energy of reaction for CRNabcpp | ∆rG' for R_CRNabcpp ⇌ ∆rG' forward coupling for R_CRNabcpp | cytosol | - | - | -
forward use variable for CRNDabcpp | 1000 flux forward coupling for R_CRNDabcpp → 1000 ∆rG' forward coupling for R_CRNDabcpp | cytosol | - | - | -
transformed Gibbs energy of reaction for CRNDabcpp | ∆rG' for R_CRNDabcpp ⇌ ∆rG' forward coupling for R_CRNDabcpp | cytosol | - | - | -
forward use variable for DNTPPA | 1000 flux forward coupling for R_DNTPPA → 1000 ∆rG' forward coupling for R_DNTPPA | cytosol | - | - | -
transformed Gibbs energy of reaction for DNTPPA | ∆rG' for R_DNTPPA ⇌ ∆rG' forward coupling for R_DNTPPA | cytosol | - | - | -
forward use variable for NTD6pp | 1000 flux forward coupling for R_NTD6pp → 1000 ∆rG' forward coupling for R_NTD6pp | cytosol | - | - | -
transformed Gibbs energy of reaction for NTD6pp | ∆rG' for R_NTD6pp ⇌ ∆rG' forward coupling for R_NTD6pp | cytosol | - | - | -
forward use variable for NTD7pp | 1000 flux forward coupling for R_NTD7pp → 1000 ∆rG' forward coupling for R_NTD7pp | cytosol | - | - | -
transformed Gibbs energy of reaction for NTD7pp | ∆rG' for R_NTD7pp ⇌ ∆rG' forward coupling for R_NTD7pp | cytosol | - | - | -
forward use variable for NTD9pp | 1000 flux forward coupling for R_NTD9pp → 1000 ∆rG' forward coupling for R_NTD9pp | cytosol | - | - | -
transformed Gibbs energy of reaction for NTD9pp | ∆rG' for R_NTD9pp ⇌ ∆rG' forward coupling for R_NTD9pp | cytosol | - | - | -
reverse use variable for NH4tex | 1000 flux reverse coupling for R_NH4tex → 1000 ∆rG' reverse coupling for R_NH4tex + simultaneous use for R_NH4tex | cytosol | - | - | -
transformed Gibbs energy of reaction for NH4tex | ∆rG' for R_NH4tex + ∆rG' reverse coupling for R_NH4tex ⇌ ∆rG' forward coupling for R_NH4tex | cytosol | - | - | -
forward use variable for NH4tex | 1000 flux forward coupling for R_NH4tex → 1000 ∆rG' forward coupling for R_NH4tex + simultaneous use for R_NH4tex | cytosol | - | - | -
forward use variable for PEAMNOpp | 1000 flux forward coupling for R_PEAMNOpp → 1000 ∆rG' forward coupling for R_PEAMNOpp | cytosol | - | - | -
transformed Gibbs energy of reaction for PEAMNOpp | ∆rG' for R_PEAMNOpp ⇌ ∆rG' forward coupling for R_PEAMNOpp | cytosol | - | - | -
forward use variable for GAL1PPpp | 1000 flux forward coupling for R_GAL1PPpp → 1000 ∆rG' forward coupling for R_GAL1PPpp | cytosol | - | - | -
transformed Gibbs energy of reaction for GAL1PPpp | ∆rG' for R_GAL1PPpp ⇌ ∆rG' forward coupling for R_GAL1PPpp | cytosol | - | - | -
forward use variable for NTPP9 | 1000 flux forward coupling for R_NTPP9 → 1000 ∆rG' forward coupling for R_NTPP9 | cytosol | - | - | -
transformed Gibbs energy of reaction for NTPP9 | ∆rG' for R_NTPP9 ⇌ ∆rG' forward coupling for R_NTPP9 | cytosol | - | - | -
forward use variable for NTPP10 | 1000 flux forward coupling for R_NTPP10 → 1000 ∆rG' forward coupling for R_NTPP10 | cytosol | - | - | -
transformed Gibbs energy of reaction for NTPP10 | ∆rG' for R_NTPP10 ⇌ ∆rG' forward coupling for R_NTPP10 | cytosol | - | - | -
forward use variable for NTPP11 | 1000 flux forward coupling for R_NTPP11 → 1000 ∆rG' forward coupling for R_NTPP11 | cytosol | - | - | -
transformed Gibbs energy of reaction for NTPP11 | ∆rG' for R_NTPP11 ⇌ ∆rG' forward coupling for R_NTPP11 | cytosol | - | - | -
reverse use variable for H2O2tex | 1000 flux reverse coupling for R_H2O2tex → 1000 ∆rG' reverse coupling for R_H2O2tex + simultaneous use for R_H2O2tex | cytosol | - | - | -
transformed Gibbs energy of reaction for H2O2tex | ∆rG' for R_H2O2tex + ∆rG' reverse coupling for R_H2O2tex ⇌ ∆rG' forward coupling for R_H2O2tex | cytosol | - | - | -
forward use variable for H2O2tex | 1000 flux forward coupling for R_H2O2tex → 1000 ∆rG' forward coupling for R_H2O2tex + simultaneous use for R_H2O2tex | cytosol | - | - | -
forward use variable for ARGDCpp | 1000 flux forward coupling for R_ARGDCpp → 1000 ∆rG' forward coupling for R_ARGDCpp | cytosol | - | - | -
transformed Gibbs energy of reaction for ARGDCpp | ∆rG' for R_ARGDCpp ⇌ ∆rG' forward coupling for R_ARGDCpp | cytosol | - | - | -
forward use variable for URIH | 1000 flux forward coupling for R_URIH → 1000 ∆rG' forward coupling for R_URIH | cytosol | - | - | -
transformed Gibbs energy of reaction for URIH | ∆rG' for R_URIH ⇌ ∆rG' forward coupling for R_URIH | cytosol | - | - | -
reverse use variable for ALLPI | 1000 flux reverse coupling for R_ALLPI → 1000 ∆rG' reverse coupling for R_ALLPI + simultaneous use for R_ALLPI | cytosol | - | - | -
transformed Gibbs energy of reaction for ALLPI | ∆rG' for R_ALLPI + ∆rG' reverse coupling for R_ALLPI ⇌ ∆rG' forward coupling for R_ALLPI | cytosol | - | - | -
forward use variable for ALLPI | 1000 flux forward coupling for R_ALLPI → 1000 ∆rG' forward coupling for R_ALLPI + simultaneous use for R_ALLPI | cytosol | - | - | -
forward use variable for ALLK | 1000 flux forward coupling for R_ALLK → 1000 ∆rG' forward coupling for R_ALLK | cytosol | - | - | -
transformed Gibbs energy of reaction for ALLK | ∆rG' for R_ALLK ⇌ ∆rG' forward coupling for R_ALLK | cytosol | - | - | -
reverse use variable for ALLULPE | 1000 flux reverse coupling for R_ALLULPE → 1000 ∆rG' reverse coupling for R_ALLULPE + simultaneous use for R_ALLULPE | cytosol | - | - | -
transformed Gibbs energy of reaction for ALLULPE | ∆rG' for R_ALLULPE + ∆rG' reverse coupling for R_ALLULPE ⇌ ∆rG' forward coupling for R_ALLULPE | cytosol | - | - | -
forward use variable for ALLULPE | 1000 flux forward coupling for R_ALLULPE → 1000 ∆rG' forward coupling for R_ALLULPE + simultaneous use for R_ALLULPE | cytosol | - | - | -
reverse use variable for ADEtex | 1000 flux reverse coupling for R_ADEtex → 1000 ∆rG' reverse coupling for R_ADEtex + simultaneous use for R_ADEtex | cytosol | - | - | -
transformed Gibbs energy of reaction for ADEtex | ∆rG' for R_ADEtex + ∆rG' reverse coupling for R_ADEtex ⇌ ∆rG' forward coupling for R_ADEtex | cytosol | - | - | -
forward use variable for ADEtex | 1000 flux forward coupling for R_ADEtex → 1000 ∆rG' forward coupling for R_ADEtex + simultaneous use for R_ADEtex | cytosol | - | - | -
reverse use variable for ADNtex | 1000 flux reverse coupling for R_ADNtex → 1000 ∆rG' reverse coupling for R_ADNtex + simultaneous use for R_ADNtex | cytosol | - | - | -
transformed Gibbs energy of reaction for ADNtex | ∆rG' for R_ADNtex + ∆rG' reverse coupling for R_ADNtex ⇌ ∆rG' forward coupling for R_ADNtex | cytosol | - | - | -
forward use variable for ADNtex | 1000 flux forward coupling for R_ADNtex → 1000 ∆rG' forward coupling for R_ADNtex + simultaneous use for R_ADNtex | cytosol | - | - | -
forward use variable for NADPHQR2 | 1000 flux forward coupling for R_NADPHQR2 → 1000 ∆rG' forward coupling for R_NADPHQR2 | cytosol | - | - | -
transformed Gibbs energy of reaction for NADPHQR2 | ∆rG' for R_NADPHQR2 ⇌ ∆rG' forward coupling for R_NADPHQR2 | cytosol | - | - | -
forward use variable for NADPHQR3 | 1000 flux forward coupling for R_NADPHQR3 → 1000 ∆rG' forward coupling for R_NADPHQR3 | cytosol | - | - | -
transformed Gibbs energy of reaction for NADPHQR3 | ∆rG' for R_NADPHQR3 ⇌ ∆rG' forward coupling for R_NADPHQR3 | cytosol | - | - | -
forward use variable for NADPHQR4 | 1000 flux forward coupling for R_NADPHQR4 → 1000 ∆rG' forward coupling for R_NADPHQR4 | cytosol | - | - | -
transformed Gibbs energy of reaction for NADPHQR4 | ∆rG' for R_NADPHQR4 ⇌ ∆rG' forward coupling for R_NADPHQR4 | cytosol | - | - | -
reverse use variable for AGMtex | 1000 flux reverse coupling for R_AGMtex → 1000 ∆rG' reverse coupling for R_AGMtex + simultaneous use for R_AGMtex | cytosol | - | - | -
transformed Gibbs energy of reaction for AGMtex | ∆rG' for R_AGMtex + ∆rG' reverse coupling for R_AGMtex ⇌ ∆rG' forward coupling for R_AGMtex | cytosol | - | - | -
forward use variable for AGMtex | 1000 flux forward coupling for R_AGMtex → 1000 ∆rG' forward coupling for R_AGMtex + simultaneous use for R_AGMtex | cytosol | - | - | -
reverse use variable for ALAtex | 1000 flux reverse coupling for R_ALAtex → 1000 ∆rG' reverse coupling for R_ALAtex + simultaneous use for R_ALAtex | cytosol | - | - | -
transformed Gibbs energy of reaction for ALAtex | ∆rG' for R_ALAtex + ∆rG' reverse coupling for R_ALAtex ⇌ ∆rG' forward coupling for R_ALAtex | cytosol | - | - | -
forward use variable for ALAtex | 1000 flux forward coupling for R_ALAtex → 1000 ∆rG' forward coupling for R_ALAtex + simultaneous use for R_ALAtex | cytosol | - | - | -
reverse use variable for BALAtex | 1000 flux reverse coupling for R_BALAtex → 1000 ∆rG' reverse coupling for R_BALAtex + simultaneous use for R_BALAtex | cytosol | - | - | -
transformed Gibbs energy of reaction for BALAtex | ∆rG' for R_BALAtex + ∆rG' reverse coupling for R_BALAtex ⇌ ∆rG' forward coupling for R_BALAtex | cytosol | - | - | -
forward use variable for BALAtex | 1000 flux forward coupling for R_BALAtex → 1000 ∆rG' forward coupling for R_BALAtex + simultaneous use for R_BALAtex | cytosol | - | - | -
reverse use variable for DALAtex | 1000 flux reverse coupling for R_DALAtex → 1000 ∆rG' reverse coupling for R_DALAtex + simultaneous use for R_DALAtex | cytosol | - | - | -
transformed Gibbs energy of reaction for DALAtex | ∆rG' for R_DALAtex + ∆rG' reverse coupling for R_DALAtex ⇌ ∆rG' forward coupling for R_DALAtex | cytosol | - | - | -
forward use variable for DALAtex | 1000 flux forward coupling for R_DALAtex → 1000 ∆rG' forward coupling for R_DALAtex + simultaneous use for R_DALAtex | cytosol | - | - | -
reverse use variable for MANGLYCtex | 1000 flux reverse coupling for R_MANGLYCtex → 1000 ∆rG' reverse coupling for R_MANGLYCtex + simultaneous use for R_MANGLYCtex | cytosol | - | - | -
transformed Gibbs energy of reaction for MANGLYCtex | ∆rG' for R_MANGLYCtex + ∆rG' reverse coupling for R_MANGLYCtex ⇌ ∆rG' forward coupling for R_MANGLYCtex | cytosol | - | - | -
forward use variable for MANGLYCtex | 1000 flux forward coupling for R_MANGLYCtex → 1000 ∆rG' forward coupling for R_MANGLYCtex + simultaneous use for R_MANGLYCtex | cytosol | - | - | -
reverse use variable for AMPtex | 1000 flux reverse coupling for R_AMPtex → 1000 ∆rG' reverse coupling for R_AMPtex + simultaneous use for R_AMPtex | cytosol | - | - | -
transformed Gibbs energy of reaction for AMPtex | ∆rG' for R_AMPtex + ∆rG' reverse coupling for R_AMPtex ⇌ ∆rG' forward coupling for R_AMPtex | cytosol | - | - | -
forward use variable for AMPtex | 1000 flux forward coupling for R_AMPtex → 1000 ∆rG' forward coupling for R_AMPtex + simultaneous use for R_AMPtex | cytosol | - | - | -
forward use variable for XTSNH | 1000 flux forward coupling for R_XTSNH → 1000 ∆rG' forward coupling for R_XTSNH | cytosol | - | - | -
transformed Gibbs energy of reaction for XTSNH | ∆rG' for R_XTSNH ⇌ ∆rG' forward coupling for R_XTSNH | cytosol | - | - | -
reverse use variable for FRUURt2rpp | 1000 flux reverse coupling for R_FRUURt2rpp → 1000 ∆rG' reverse coupling for R_FRUURt2rpp + simultaneous use for R_FRUURt2rpp | cytosol | - | - | -
transformed Gibbs energy of reaction for FRUURt2rpp | ∆rG' for R_FRUURt2rpp + ∆rG' reverse coupling for R_FRUURt2rpp ⇌ ∆rG' forward coupling for R_FRUURt2rpp | cytosol | - | - | -
forward use variable for FRUURt2rpp | 1000 flux forward coupling for R_FRUURt2rpp → 1000 ∆rG' forward coupling for R_FRUURt2rpp + simultaneous use for R_FRUURt2rpp | cytosol | - | - | -
reverse use variable for FRUURtex | 1000 flux reverse coupling for R_FRUURtex → 1000 ∆rG' reverse coupling for R_FRUURtex + simultaneous use for R_FRUURtex | cytosol | - | - | -
transformed Gibbs energy of reaction for FRUURtex | ∆rG' for R_FRUURtex + ∆rG' reverse coupling for R_FRUURtex ⇌ ∆rG' forward coupling for R_FRUURtex | cytosol | - | - | -
forward use variable for FRUURtex | 1000 flux forward coupling for R_FRUURtex → 1000 ∆rG' forward coupling for R_FRUURtex + simultaneous use for R_FRUURtex | cytosol | - | - | -
reverse use variable for ARBtex | 1000 flux reverse coupling for R_ARBtex → 1000 ∆rG' reverse coupling for R_ARBtex + simultaneous use for R_ARBtex | cytosol | - | - | -
transformed Gibbs energy of reaction for ARBtex | ∆rG' for R_ARBtex + ∆rG' reverse coupling for R_ARBtex ⇌ ∆rG' forward coupling for R_ARBtex | cytosol | - | - | -
forward use variable for ARBtex | 1000 flux forward coupling for R_ARBtex → 1000 ∆rG' forward coupling for R_ARBtex + simultaneous use for R_ARBtex | cytosol | - | - | -
reverse use variable for ARGtex | 1000 flux reverse coupling for R_ARGtex → 1000 ∆rG' reverse coupling for R_ARGtex + simultaneous use for R_ARGtex | cytosol | - | - | -
transformed Gibbs energy of reaction for ARGtex | ∆rG' for R_ARGtex + ∆rG' reverse coupling for R_ARGtex ⇌ ∆rG' forward coupling for R_ARGtex | cytosol | - | - | -
forward use variable for ARGtex | 1000 flux forward coupling for R_ARGtex → 1000 ∆rG' forward coupling for R_ARGtex + simultaneous use for R_ARGtex | cytosol | - | - | -
forward use variable for INSH | 1000 flux forward coupling for R_INSH → 1000 ∆rG' forward coupling for R_INSH | cytosol | - | - | -
transformed Gibbs energy of reaction for INSH | ∆rG' for R_INSH ⇌ ∆rG' forward coupling for R_INSH | cytosol | - | - | -
reverse use variable for ASCBtex | 1000 flux reverse coupling for R_ASCBtex → 1000 ∆rG' reverse coupling for R_ASCBtex + simultaneous use for R_ASCBtex | cytosol | - | - | -
transformed Gibbs energy of reaction for ASCBtex | ∆rG' for R_ASCBtex + ∆rG' reverse coupling for R_ASCBtex ⇌ ∆rG' forward coupling for R_ASCBtex | cytosol | - | - | -
forward use variable for ASCBtex | 1000 flux forward coupling for R_ASCBtex → 1000 ∆rG' forward coupling for R_ASCBtex + simultaneous use for R_ASCBtex | cytosol | - | - | -
forward use variable for FACOAL100t2pp | 1000 flux forward coupling for R_FACOAL100t2pp → 1000 ∆rG' forward coupling for R_FACOAL100t2pp | cytosol | - | - | -
transformed Gibbs energy of reaction for FACOAL100t2pp | ∆rG' for R_FACOAL100t2pp ⇌ ∆rG' forward coupling for R_FACOAL100t2pp | cytosol | - | - | -
forward use variable for RIBabcpp | 1000 flux forward coupling for R_RIBabcpp → 1000 ∆rG' forward coupling for R_RIBabcpp | cytosol | - | - | -
transformed Gibbs energy of reaction for RIBabcpp | ∆rG' for R_RIBabcpp ⇌ ∆rG' forward coupling for R_RIBabcpp | cytosol | - | - | -
forward use variable for ECAtpp | 1000 flux forward coupling for R_ECAtpp → 1000 ∆rG' forward coupling for R_ECAtpp | cytosol | - | - | -
transformed Gibbs energy of reaction for ECAtpp | ∆rG' for R_ECAtpp ⇌ ∆rG' forward coupling for R_ECAtpp | cytosol | - | - | -
forward use variable for O16AT | 1000 flux forward coupling for R_O16AT → 1000 ∆rG' forward coupling for R_O16AT | cytosol | - | - | -
transformed Gibbs energy of reaction for O16AT | ∆rG' for R_O16AT ⇌ ∆rG' forward coupling for R_O16AT | cytosol | - | - | -
forward use variable for O16GALFT | 1000 flux forward coupling for R_O16GALFT → 1000 ∆rG' forward coupling for R_O16GALFT | cytosol | - | - | -
transformed Gibbs energy of reaction for O16GALFT | ∆rG' for R_O16GALFT ⇌ ∆rG' forward coupling for R_O16GALFT | cytosol | - | - | -
forward use variable for O16GLCT2 | 1000 flux forward coupling for R_O16GLCT2 → 1000 ∆rG' forward coupling for R_O16GLCT2 | cytosol | - | - | -
transformed Gibbs energy of reaction for O16GLCT2 | ∆rG' for R_O16GLCT2 ⇌ ∆rG' forward coupling for R_O16GLCT2 | cytosol | - | - | -
forward use variable for O16AUNDtpp | 1000 flux forward coupling for R_O16AUNDtpp → 1000 ∆rG' forward coupling for R_O16AUNDtpp | cytosol | - | - | -
transformed Gibbs energy of reaction for O16AUNDtpp | ∆rG' for R_O16AUNDtpp ⇌ ∆rG' forward coupling for R_O16AUNDtpp | cytosol | - | - | -
forward use variable for O16AP1pp | 1000 flux forward coupling for R_O16AP1pp → 1000 ∆rG' forward coupling for R_O16AP1pp | cytosol | - | - | -
transformed Gibbs energy of reaction for O16AP1pp | ∆rG' for R_O16AP1pp ⇌ ∆rG' forward coupling for R_O16AP1pp | cytosol | - | - | -
forward use variable for GPDDA3pp | 1000 flux forward coupling for R_GPDDA3pp → 1000 ∆rG' forward coupling for R_GPDDA3pp | cytosol | - | - | -
transformed Gibbs energy of reaction for GPDDA3pp | ∆rG' for R_GPDDA3pp ⇌ ∆rG' forward coupling for R_GPDDA3pp | cytosol | - | - | -
forward use variable for GPDDA4pp | 1000 flux forward coupling for R_GPDDA4pp → 1000 ∆rG' forward coupling for R_GPDDA4pp | cytosol | - | - | -
transformed Gibbs energy of reaction for GPDDA4pp | ∆rG' for R_GPDDA4pp ⇌ ∆rG' forward coupling for R_GPDDA4pp | cytosol | - | - | -
forward use variable for GPDDA2pp | 1000 flux forward coupling for R_GPDDA2pp → 1000 ∆rG' forward coupling for R_GPDDA2pp | cytosol | - | - | -
transformed Gibbs energy of reaction for GPDDA2pp | ∆rG' for R_GPDDA2pp ⇌ ∆rG' forward coupling for R_GPDDA2pp | cytosol | - | - | -
forward use variable for FACOAL120t2pp | 1000 flux forward coupling for R_FACOAL120t2pp → 1000 ∆rG' forward coupling for R_FACOAL120t2pp | cytosol | - | - | -
transformed Gibbs energy of reaction for FACOAL120t2pp | ∆rG' for R_FACOAL120t2pp ⇌ ∆rG' forward coupling for R_FACOAL120t2pp | cytosol | - | - | -
reverse use variable for GLYCAt2rpp | 1000 flux reverse coupling for R_GLYCAt2rpp → 1000 ∆rG' reverse coupling for R_GLYCAt2rpp + simultaneous use for R_GLYCAt2rpp | cytosol | - | - | -
transformed Gibbs energy of reaction for GLYCAt2rpp | ∆rG' for R_GLYCAt2rpp + ∆rG' reverse coupling for R_GLYCAt2rpp ⇌ ∆rG' forward coupling for R_GLYCAt2rpp | cytosol | - | - | -
forward use variable for GLYCAt2rpp | 1000 flux forward coupling for R_GLYCAt2rpp → 1000 ∆rG' forward coupling for R_GLYCAt2rpp + simultaneous use for R_GLYCAt2rpp | cytosol | - | - | -
reverse use variable for GLYCAtex | 1000 flux reverse coupling for R_GLYCAtex → 1000 ∆rG' reverse coupling for R_GLYCAtex + simultaneous use for R_GLYCAtex | cytosol | - | - | -
transformed Gibbs energy of reaction for GLYCAtex | ∆rG' for R_GLYCAtex + ∆rG' reverse coupling for R_GLYCAtex ⇌ ∆rG' forward coupling for R_GLYCAtex | cytosol | - | - | -
forward use variable for GLYCAtex | 1000 flux forward coupling for R_GLYCAtex → 1000 ∆rG' forward coupling for R_GLYCAtex + simultaneous use for R_GLYCAtex | cytosol | - | - | -
forward use variable for FACOAL140t2pp | 1000 flux forward coupling for R_FACOAL140t2pp → 1000 ∆rG' forward coupling for R_FACOAL140t2pp | cytosol | - | - | -
transformed Gibbs energy of reaction for FACOAL140t2pp | ∆rG' for R_FACOAL140t2pp ⇌ ∆rG' forward coupling for R_FACOAL140t2pp | cytosol | - | - | -
reverse use variable for BUTtex | 1000 flux reverse coupling for R_BUTtex → 1000 ∆rG' reverse coupling for R_BUTtex + simultaneous use for R_BUTtex | cytosol | - | - | -
transformed Gibbs energy of reaction for BUTtex | ∆rG' for R_BUTtex + ∆rG' reverse coupling for R_BUTtex ⇌ ∆rG' forward coupling for R_BUTtex | cytosol | - | - | -
forward use variable for BUTtex | 1000 flux forward coupling for R_BUTtex → 1000 ∆rG' forward coupling for R_BUTtex + simultaneous use for R_BUTtex | cytosol | - | - | -
forward use variable for AGM4PCP | 1000 flux forward coupling for R_AGM4PCP → 1000 ∆rG' forward coupling for R_AGM4PCP | cytosol | - | - | -
transformed Gibbs energy of reaction for AGM4PCP | ∆rG' for R_AGM4PCP ⇌ ∆rG' forward coupling for R_AGM4PCP | cytosol | - | - | -
forward use variable for 4PCP | 1000 flux forward coupling for R_4PCP → 1000 ∆rG' forward coupling for R_4PCP | cytosol | - | - | -
transformed Gibbs energy of reaction for 4PCP | ∆rG' for R_4PCP ⇌ ∆rG' forward coupling for R_4PCP | cytosol | - | - | -
forward use variable for 4PCPpp | 1000 flux forward coupling for R_4PCPpp → 1000 ∆rG' forward coupling for R_4PCPpp | cytosol | - | - | -
transformed Gibbs energy of reaction for 4PCPpp | ∆rG' for R_4PCPpp ⇌ ∆rG' forward coupling for R_4PCPpp | cytosol | - | - | -
forward use variable for HCYSMT2 | 1000 flux forward coupling for R_HCYSMT2 → 1000 ∆rG' forward coupling for R_HCYSMT2 | cytosol | - | - | -
transformed Gibbs energy of reaction for HCYSMT2 | ∆rG' for R_HCYSMT2 ⇌ ∆rG' forward coupling for R_HCYSMT2 | cytosol | - | - | -
reverse use variable for FALDH2 | 1000 flux reverse coupling for R_FALDH2 → 1000 ∆rG' reverse coupling for R_FALDH2 + simultaneous use for R_FALDH2 | cytosol | - | - | -
transformed Gibbs energy of reaction for FALDH2 | ∆rG' for R_FALDH2 + ∆rG' reverse coupling for R_FALDH2 ⇌ ∆rG' forward coupling for R_FALDH2 | cytosol | - | - | -
forward use variable for FALDH2 | 1000 flux forward coupling for R_FALDH2 → 1000 ∆rG' forward coupling for R_FALDH2 + simultaneous use for R_FALDH2 | cytosol | - | - | -
reverse use variable for CHLtex | 1000 flux reverse coupling for R_CHLtex → 1000 ∆rG' reverse coupling for R_CHLtex + simultaneous use for R_CHLtex | cytosol | - | - | -
transformed Gibbs energy of reaction for CHLtex | ∆rG' for R_CHLtex + ∆rG' reverse coupling for R_CHLtex ⇌ ∆rG' forward coupling for R_CHLtex | cytosol | - | - | -
forward use variable for CHLtex | 1000 flux forward coupling for R_CHLtex → 1000 ∆rG' forward coupling for R_CHLtex + simultaneous use for R_CHLtex | cytosol | - | - | -
forward use variable for GLYBabcpp | 1000 flux forward coupling for R_GLYBabcpp → 1000 ∆rG' forward coupling for R_GLYBabcpp | cytosol | - | - | -
transformed Gibbs energy of reaction for GLYBabcpp | ∆rG' for R_GLYBabcpp ⇌ ∆rG' forward coupling for R_GLYBabcpp | cytosol | - | - | -
forward use variable for GLYC3Pt6pp | 1000 flux forward coupling for R_GLYC3Pt6pp → 1000 ∆rG' forward coupling for R_GLYC3Pt6pp | cytosol | - | - | -
transformed Gibbs energy of reaction for GLYC3Pt6pp | ∆rG' for R_GLYC3Pt6pp ⇌ ∆rG' forward coupling for R_GLYC3Pt6pp | cytosol | - | - | -
reverse use variable for MMETtex | 1000 flux reverse coupling for R_MMETtex → 1000 ∆rG' reverse coupling for R_MMETtex + simultaneous use for R_MMETtex | cytosol | - | - | -
transformed Gibbs energy of reaction for MMETtex | ∆rG' for R_MMETtex + ∆rG' reverse coupling for R_MMETtex ⇌ ∆rG' forward coupling for R_MMETtex | cytosol | - | - | -
forward use variable for MMETtex | 1000 flux forward coupling for R_MMETtex → 1000 ∆rG' forward coupling for R_MMETtex + simultaneous use for R_MMETtex | cytosol | - | - | -
reverse use variable for FE3tex | 1000 flux reverse coupling for R_FE3tex → 1000 ∆rG' reverse coupling for R_FE3tex + simultaneous use for R_FE3tex | cytosol | - | - | -
transformed Gibbs energy of reaction for FE3tex | ∆rG' for R_FE3tex + ∆rG' reverse coupling for R_FE3tex ⇌ ∆rG' forward coupling for R_FE3tex | cytosol | - | - | -
forward use variable for FE3tex | 1000 flux forward coupling for R_FE3tex → 1000 ∆rG' forward coupling for R_FE3tex + simultaneous use for R_FE3tex | cytosol | - | - | -
forward use variable for MMETt2pp | 1000 flux forward coupling for R_MMETt2pp → 1000 ∆rG' forward coupling for R_MMETt2pp | cytosol | - | - | -
transformed Gibbs energy of reaction for MMETt2pp | ∆rG' for R_MMETt2pp ⇌ ∆rG' forward coupling for R_MMETt2pp | cytosol | - | - | -
reverse use variable for GLYCtpp | 1000 flux reverse coupling for R_GLYCtpp → 1000 ∆rG' reverse coupling for R_GLYCtpp + simultaneous use for R_GLYCtpp | cytosol | - | - | -
transformed Gibbs energy of reaction for GLYCtpp | ∆rG' for R_GLYCtpp + ∆rG' reverse coupling for R_GLYCtpp ⇌ ∆rG' forward coupling for R_GLYCtpp | cytosol | - | - | -
forward use variable for GLYCtpp | 1000 flux forward coupling for R_GLYCtpp → 1000 ∆rG' forward coupling for R_GLYCtpp + simultaneous use for R_GLYCtpp | cytosol | - | - | -
forward use variable for GLNabcpp | 1000 flux forward coupling for R_GLNabcpp → 1000 ∆rG' forward coupling for R_GLNabcpp | cytosol | - | - | -
transformed Gibbs energy of reaction for GLNabcpp | ∆rG' for R_GLNabcpp ⇌ ∆rG' forward coupling for R_GLNabcpp | cytosol | - | - | -
reverse use variable for CO2tex | 1000 flux reverse coupling for R_CO2tex → 1000 ∆rG' reverse coupling for R_CO2tex + simultaneous use for R_CO2tex | cytosol | - | - | -
transformed Gibbs energy of reaction for CO2tex | ∆rG' for R_CO2tex + ∆rG' reverse coupling for R_CO2tex ⇌ ∆rG' forward coupling for R_CO2tex | cytosol | - | - | -
forward use variable for CO2tex | 1000 flux forward coupling for R_CO2tex → 1000 ∆rG' forward coupling for R_CO2tex + simultaneous use for R_CO2tex | cytosol | - | - | -
forward use variable for GLUabcpp | 1000 flux forward coupling for R_GLUabcpp → 1000 ∆rG' forward coupling for R_GLUabcpp | cytosol | - | - | -
transformed Gibbs energy of reaction for GLUabcpp | ∆rG' for R_GLUabcpp ⇌ ∆rG' forward coupling for R_GLUabcpp | cytosol | - | - | -
reverse use variable for GLUABUTt7pp | 1000 flux reverse coupling for R_GLUABUTt7pp → 1000 ∆rG' reverse coupling for R_GLUABUTt7pp + simultaneous use for R_GLUABUTt7pp | cytosol | - | - | -
transformed Gibbs energy of reaction for GLUABUTt7pp | ∆rG' for R_GLUABUTt7pp + ∆rG' reverse coupling for R_GLUABUTt7pp ⇌ ∆rG' forward coupling for R_GLUABUTt7pp | cytosol | - | - | -
forward use variable for GLUABUTt7pp | 1000 flux forward coupling for R_GLUABUTt7pp → 1000 ∆rG' forward coupling for R_GLUABUTt7pp + simultaneous use for R_GLUABUTt7pp | cytosol | - | - | -
reverse use variable for GLUt2rpp | 1000 flux reverse coupling for R_GLUt2rpp → 1000 ∆rG' reverse coupling for R_GLUt2rpp + simultaneous use for R_GLUt2rpp | cytosol | - | - | -
transformed Gibbs energy of reaction for GLUt2rpp | ∆rG' for R_GLUt2rpp + ∆rG' reverse coupling for R_GLUt2rpp ⇌ ∆rG' forward coupling for R_GLUt2rpp | cytosol | - | - | -
forward use variable for GLUt2rpp | 1000 flux forward coupling for R_GLUt2rpp → 1000 ∆rG' forward coupling for R_GLUt2rpp + simultaneous use for R_GLUt2rpp | cytosol | - | - | -
reverse use variable for HCINNMt2rpp | 1000 flux reverse coupling for R_HCINNMt2rpp → 1000 ∆rG' reverse coupling for R_HCINNMt2rpp + simultaneous use for R_HCINNMt2rpp | cytosol | - | - | -
transformed Gibbs energy of reaction for HCINNMt2rpp | ∆rG' for R_HCINNMt2rpp + ∆rG' reverse coupling for R_HCINNMt2rpp ⇌ ∆rG' forward coupling for R_HCINNMt2rpp | cytosol | - | - | -
forward use variable for HCINNMt2rpp | 1000 flux forward coupling for R_HCINNMt2rpp → 1000 ∆rG' forward coupling for R_HCINNMt2rpp + simultaneous use for R_HCINNMt2rpp | cytosol | - | - | -
forward use variable for HISabcpp | 1000 flux forward coupling for R_HISabcpp → 1000 ∆rG' forward coupling for R_HISabcpp | cytosol | - | - | -
transformed Gibbs energy of reaction for HISabcpp | ∆rG' for R_HISabcpp ⇌ ∆rG' forward coupling for R_HISabcpp | cytosol | - | - | -
reverse use variable for HISt2rpp | 1000 flux reverse coupling for R_HISt2rpp → 1000 ∆rG' reverse coupling for R_HISt2rpp + simultaneous use for R_HISt2rpp | cytosol | - | - | -
transformed Gibbs energy of reaction for HISt2rpp | ∆rG' for R_HISt2rpp + ∆rG' reverse coupling for R_HISt2rpp ⇌ ∆rG' forward coupling for R_HISt2rpp | cytosol | - | - | -
forward use variable for HISt2rpp | 1000 flux forward coupling for R_HISt2rpp → 1000 ∆rG' forward coupling for R_HISt2rpp + simultaneous use for R_HISt2rpp | cytosol | - | - | -
reverse use variable for GLYALDtpp | 1000 flux reverse coupling for R_GLYALDtpp → 1000 ∆rG' reverse coupling for R_GLYALDtpp + simultaneous use for R_GLYALDtpp | cytosol | - | - | -
transformed Gibbs energy of reaction for GLYALDtpp | ∆rG' for R_GLYALDtpp + ∆rG' reverse coupling for R_GLYALDtpp ⇌ ∆rG' forward coupling for R_GLYALDtpp | cytosol | - | - | -
forward use variable for GLYALDtpp | 1000 flux forward coupling for R_GLYALDtpp → 1000 ∆rG' forward coupling for R_GLYALDtpp + simultaneous use for R_GLYALDtpp | cytosol | - | - | -
reverse use variable for CRNtex | 1000 flux reverse coupling for R_CRNtex → 1000 ∆rG' reverse coupling for R_CRNtex + simultaneous use for R_CRNtex | cytosol | - | - | -
transformed Gibbs energy of reaction for CRNtex | ∆rG' for R_CRNtex + ∆rG' reverse coupling for R_CRNtex ⇌ ∆rG' forward coupling for R_CRNtex | cytosol | - | - | -
forward use variable for CRNtex | 1000 flux forward coupling for R_CRNtex → 1000 ∆rG' forward coupling for R_CRNtex + simultaneous use for R_CRNtex | cytosol | - | - | -
forward use variable for ACGK | 1000 flux forward coupling for R_ACGK → 1000 ∆rG' forward coupling for R_ACGK | cytosol | - | - | -
transformed Gibbs energy of reaction for ACGK | ∆rG' for R_ACGK ⇌ ∆rG' forward coupling for R_ACGK | cytosol | - | - | -
forward use variable for LYSabcpp | 1000 flux forward coupling for R_LYSabcpp → 1000 ∆rG' forward coupling for R_LYSabcpp | cytosol | - | - | -
transformed Gibbs energy of reaction for LYSabcpp | ∆rG' for R_LYSabcpp ⇌ ∆rG' forward coupling for R_LYSabcpp | cytosol | - | - | -
forward use variable for LCTSt3ipp | 1000 flux forward coupling for R_LCTSt3ipp → 1000 ∆rG' forward coupling for R_LCTSt3ipp | cytosol | - | - | -
transformed Gibbs energy of reaction for LCTSt3ipp | ∆rG' for R_LCTSt3ipp ⇌ ∆rG' forward coupling for R_LCTSt3ipp | cytosol | - | - | -
forward use variable for ARBt3ipp | 1000 flux forward coupling for R_ARBt3ipp → 1000 ∆rG' forward coupling for R_ARBt3ipp | cytosol | - | - | -
transformed Gibbs energy of reaction for ARBt3ipp | ∆rG' for R_ARBt3ipp ⇌ ∆rG' forward coupling for R_ARBt3ipp | cytosol | - | - | -
reverse use variable for DINStex | 1000 flux reverse coupling for R_DINStex → 1000 ∆rG' reverse coupling for R_DINStex + simultaneous use for R_DINStex | cytosol | - | - | -
transformed Gibbs energy of reaction for DINStex | ∆rG' for R_DINStex + ∆rG' reverse coupling for R_DINStex ⇌ ∆rG' forward coupling for R_DINStex | cytosol | - | - | -
forward use variable for DINStex | 1000 flux forward coupling for R_DINStex → 1000 ∆rG' forward coupling for R_DINStex + simultaneous use for R_DINStex | cytosol | - | - | -
reverse use variable for DHPTPE | 1000 flux reverse coupling for R_DHPTPE → 1000 ∆rG' reverse coupling for R_DHPTPE + simultaneous use for R_DHPTPE | cytosol | - | - | -
transformed Gibbs energy of reaction for DHPTPE | ∆rG' for R_DHPTPE + ∆rG' reverse coupling for R_DHPTPE ⇌ ∆rG' forward coupling for R_DHPTPE | cytosol | - | - | -
forward use variable for DHPTPE | 1000 flux forward coupling for R_DHPTPE → 1000 ∆rG' forward coupling for R_DHPTPE + simultaneous use for R_DHPTPE | cytosol | - | - | -
forward use variable for PPDOy | 1000 flux forward coupling for R_PPDOy → 1000 ∆rG' forward coupling for R_PPDOy | cytosol | - | - | -
transformed Gibbs energy of reaction for PPDOy | ∆rG' for R_PPDOy ⇌ ∆rG' forward coupling for R_PPDOy | cytosol | - | - | -
reverse use variable for FALGTHLs | 1000 flux reverse coupling for R_FALGTHLs → 1000 ∆rG' reverse coupling for R_FALGTHLs + simultaneous use for R_FALGTHLs | cytosol | - | - | -
transformed Gibbs energy of reaction for FALGTHLs | ∆rG' for R_FALGTHLs + ∆rG' reverse coupling for R_FALGTHLs ⇌ ∆rG' forward coupling for R_FALGTHLs | cytosol | - | - | -